Pathway: Sesquiterpenoid and triterpenoid biosynthesis - Amycolatopsis mediterranei U32
KEGG pathway amd00909
Organism: Amycolatopsis mediterranei U32 (Prokaryotes > Bacteria > Actinomycetota > Amycolatopsis)
Genes are placed on KEGG's reference pathway by orthology. The organism may not use every step.
Class: Metabolism > Metabolism of terpenoids and polyketides

Sesquiterpenoids (C15 terpenoids) are a group of terpenoids consisting of three isoprene units. They are derive from farnesyl diphosphate (FPP) and can be cyclized to produce various skeletal structures. Sesquiterpenoid biosynthesis begins with the loss of diphosphate from FPP under the action of sesquiterpene synthesis enzymes, generating an allylic cation that is highly susceptible to intramolecular attacks. Cyclization of the farnesyl cation may take place onto either of the remaining double bonds with the result that 6-, 10-, or 11-membered rings may be formed. Many sesquiterpenoids have been isolated from plants, fungi, marine organisms, and Streptomyces species. This map shows a few examples of acyclic and cyclic sesquiterpenoids.

## Reactions
trans,trans-Farnesyl diphosphate => (1E,4S,5E,7R)-Germacra-1(10),5-dien-11-ol. trans,trans-Farnesyl diphosphate + H2O <=> (1E,4S,5E,7R)-Germacra-1(10),5-dien-11-ol + Diphosphate (R07647, EC 4.2.3.22). Catalysed by germacradienol/geosmin synthase: AMED_1325.
(1E,4S,5E,7R)-Germacra-1(10),5-dien-11-ol => Geosmin. (1E,4S,5E,7R)-Germacra-1(10),5-dien-11-ol + H2O <=> Geosmin + Acetone (R09487, EC 4.1.99.16). Catalysed by germacradienol/geosmin synthase: AMED_1325.
trans,trans-Farnesyl diphosphate => (-)-Germacrene D. trans,trans-Farnesyl diphosphate <=> (-)-Germacrene D + Diphosphate (R07648, EC 4.2.3.75). Catalysed by germacradienol/geosmin synthase: AMED_1325.

## Compounds on the reference map, across all species
trans,trans-Farnesyl diphosphate; Squalene; (S)-2,3-Epoxysqualene; (2E,6E)-Farnesol; Pentalenene; Trichodiene; Aristolochene; (2Z,6E)-Farnesol; Presqualene diphosphate; 2-trans,6-trans-Farnesal; PR-toxin; Nivalenol; Tetrahymanol; Diplopterol; Diploptene; delta-Cadinene; Gossypol; alpha-Amyrin; beta-Amyrin; Lupeol; Taraxerol; Costunolide; Capsidiol; beta-Caryophyllene; alpha-Farnesene; beta-Farnesene; Germacrene B; Humulene; Longifolene; Nerolidol; beta-Selinene; Solavetivone; Vetispiradiene; Amorpha-4,11-diene; (+)-Germacrene A; (-)-Germacrene D; (1E,4S,5E,7R)-Germacra-1(10),5-dien-11-ol; (+)-epi-Isozizaene; Geosmin; (S)-beta-Bisabolene; gamma-Bisabolene; gamma-Humulene; (+)-Valencene; (5S)-Albaflavenol; Albaflavenone; (5R)-Albaflavenol; 8-epi-Cedrol; Germacra-1(10),4,11(13)-trien-12-ol; Germacrene A acid; 5-Epiaristolochene; Solavetivol; 24-Hydroxy-beta-amyrin; (+)-alpha-Santalene; (+)-alpha-Barbatene; (+)-delta-Selinene; (3R,6E)-Nerolidol; Germacrene C; (E)-gamma-Bisabolene; (E)-alpha-Bisabolene; (S)-beta-Macrocarpene; cis-Muurola-3,5-diene; Patchoulol; Isomultiflorenol; Cucurbitadienol; Protostadienol; Arabidiol; Dammarenediol-II; Thalianol; Germanicol; Dammara-20,24-diene; Camelliol C; Lupan-3beta,20-diol; (+)-beta-Chamigrene; Parkeol; Pentalen-13-al; (+)-beta-Caryophyllene; (+)-Caryolan-1-ol; 7-epi-alpha-Selinene; 5-epi-alpha-Selinene; Avermitilol; Achilleol B; alpha-seco-Amyrin; Marneral; beta-seco-Amyrin; Tirucalla-7,24-dien-3beta-ol; Baruol; (E)-2-epi-beta-Caryophyllene; (+)-epi-alpha-Bisabolol; (+)-Thujopsene

## Related pathways
Terpenoid backbone biosynthesis
